AGORA2 Enterococcus faecium E8sv3: Valine, leucine, and isoleucine metabolism
Organism: Enterococcus faecium E8sv3
7 reactions and 4 genes.

- proton + Pyruvate + Thiamine diphosphate → Carbon dioxide + Hydroxy ethyl Thiamin diphosphate in the cytosol. pyruvatethiamin diphosphate acetaldehydetransferase (EC 2.2.1.6), encoded by SI5_RS08005 or (SI5_RS10500 and SI5_RS10505).
- 2-Oxoglutarate + L-isoleucine ⇌ 3-methyl-2-oxopentanoate + L-glutamate in the cytosol. Isoleucine Transaminase (EC 2.6.1.42), encoded by 1157443.3.1455_18.peg.
- 3-methyl-2-oxopentanoate + Coenzyme A + Nicotinamide adenine dinucleotide → 2-methylbutanoyl-CoA(4-) + Carbon dioxide + Nicotinamide adenine dinucleotide - reduced in the cytosol. 2-oxoisovalerate dehydrogenase (acylating; 3-methyl-2-oxopentanoate) (EC 1.2.1.25), no gene assigned.
- 2-Oxoglutarate + L-leucine ⇌ 4-methyl-2-oxopentanoate + L-glutamate in the cytosol. Leucine Transaminase (EC 2.6.1.42, 2.6.1.6, 2.6.1.67), encoded by 1157443.3.1455_18.peg.
- 4-methyl-2-oxopentanoate + Coenzyme A + Nicotinamide adenine dinucleotide ⇌ Carbon dioxide + Isovaleryl-CoA + Nicotinamide adenine dinucleotide - reduced in the cytosol. 2-oxoisovalerate dehydrogenase (acylating; 4-methyl-2-oxopentaoate) (EC 1.2.1.25), no gene assigned.
- 2-Oxoglutarate + L-valine ⇌ 3-methyl-2-oxobutanoate + L-glutamate in the cytosol. Valine Transaminase (EC 2.6.1.42, 2.6.1.6), encoded by 1157443.3.1455_18.peg.
- S-Acetyldihydrolipoamide + Thiamine diphosphate → Hydroxy ethyl Thiamin diphosphate + lipoamide in the cytosol. Lipoamide synthase (EC 1.2.4.1), encoded by SI5_RS10500 and SI5_RS10505.

Genes: SI5_RS08005, SI5_RS10500, SI5_RS10505, 1157443.3.1455_18.peg